Pathway: Ribosome - Enterococcus sp. CR-Ec1
KEGG pathway eni03010
Organism: Enterococcus sp. CR-Ec1 (Prokaryotes > Bacteria > Bacilli > Enterococcus)
Projected from a reference pathway through KEGG orthologs, so not all of it need apply to this organism.
Only part of this genome's gene assignments is listed here.
Class: Genetic Information Processing > Translation

[Genes]
* rplK (CXM95_06725): large subunit ribosomal protein L11 [K02867]
* CXM95_17815: 50S ribosomal protein L13 [K02871]
* CXM95_01370: 50S ribosomal protein L14 [K02874]
* rplU (CXM95_10950): large subunit ribosomal protein L21 [K02888]
* CXM95_01345: 50S ribosomal protein L22 [K02890]
* rpmE2 (CXM95_14780): large subunit ribosomal protein L31 [K02909]
* rpmF (CXM95_04315): large subunit ribosomal protein L32 [K02911]
* rpmF (CXM95_05305): large subunit ribosomal protein L32 [K02911]
* rpmG (CXM95_04300): large subunit ribosomal protein L33 [K02913]
* rpmG (CXM95_05750): large subunit ribosomal protein L33 [K02913]
* rpmG (CXM95_06680): large subunit ribosomal protein L33 [K02913]
* CXM95_18360: 50S ribosomal protein L34 [K02914]
* rpsR (CXM95_00045): small subunit ribosomal protein S18 [K02963]
* rpsB (CXM95_05865): small subunit ribosomal protein S2 [K02967]
* CXM95_01710: 30S ribosomal protein S4 [K02986]
* CXM95_00035: 30S ribosomal protein S6 [K02990]
